Plant polysaccharide degradation in Propionibacterium acidifaciens DSM 21887
Subsystem of AGORA2 Propionibacterium acidifaciens DSM 21887, a genome-scale metabolic model of Propionibacterium acidifaciens DSM 21887, version 2.01. It holds 4 reactions and 2 genes.
Reactions are grouped by the subsystem they have in other AGORA2 strains.

1. a-galactosidase (stachyose) (STYSGH), EC 3.2.1.22
   H2O + Stachyose <=> D-Galactose + Raffinose  (cytoplasm)
   Genes: K336_RS14450
   MetaNetX MNXR35877

2. Raffinose galactohydrolase (RAFGH), EC 3.2.1.22
   H2O + Raffinose => D-Galactose + Sucrose  (cytoplasm)
   Genes: K336_RS14450
   MetaNetX MNXR32322

3. raffinose hydrolyzing enzyme (RAFH), EC 3.2.1.26
   H2O + Raffinose => D-Fructose + Melibiose  (cytoplasm)
   Genes: K336_RS15875
   MetaNetX MNXR84097

4. a-galactosidase (melibiose) (GALS3), EC 3.2.1.22
   H2O + Melibiose => D-Galactose + D-glucose  (cytoplasm)
   Genes: K336_RS14450
   MetaNetX MNXR93706

Genes: K336_RS14450, K336_RS15875